One subsystem of KBase model GCF_000973545.1, a genome-scale metabolic model of Blochmannia endosymbiont of Camponotus (Colobopsis) obliquus: 10 reactions and 8 genes.
The model file names no subsystems; reactions are grouped by the subsystem or pathway that their identifiers have in BiGG, VMH, KEGG or MetaCyc, so a group may be only a fragment of its pathway.

reaction | equation | compartment | EC | gene rule | PMID
ATP:L-aspartate 4-phosphotransferase | ATP + L-Aspartate <=> ADP + 4-Phospho-L-aspartate | cytosol | 2.7.2.4 | BOBLI757_RS00550 | -
L-Aspartate-4-semialdehyde:NADP+ oxidoreductase (phosphorylating) | NADPH + H+ + 4-Phospho-L-aspartate => NADP + Phosphate + L-Aspartate4-semialdehyde | cytosol | 1.2.1.11 | BOBLI757_RS02900 | -
L-Homoserine:NAD+ oxidoreductase | NAD + L-Homoserine <=> NADH + H+ + L-Aspartate4-semialdehyde | cytosol | 1.1.1.3 | BOBLI757_RS00550 | -
L-Homoserine:NADP+ oxidoreductase | NADP + L-Homoserine <=> NADPH + H+ + L-Aspartate4-semialdehyde | cytosol | 1.1.1.3 | BOBLI757_RS00550 | -
5,10-Methylenetetrahydrofolate:glycine hydroxymethyltransferase | H2O + Glycine + 5-10-Methylenetetrahydrofolate <=> L-Serine + Tetrahydrofolate | cytosol | 2.1.2.1 | BOBLI757_RS02705 | -
L-serine hydro-lyase [adding 1-C-(indol-3-yl)glycerol 3-phosphate; L-tryptophan and glyceraldehyde-3-phosphate-forming] | L-Serine + Indoleglycerol phosphate => H2O + L-Tryptophan + Glyceraldehyde3-phosphate | cytosol | 4.2.1.20 | BOBLI757_RS02165 and BOBLI757_RS02170 | -
ATP:L-homoserine O-phosphotransferase | ATP + L-Homoserine <=> ADP + H+ + O-Phospho-L-homoserine | cytosol | 2.7.1.39 | BOBLI757_RS00555 | -
O-phospho-L-homoserine phosphate-lyase (adding water;L-threonine-forming) | H2O + O-Phospho-L-homoserine => Phosphate + L-Threonine | cytosol | 4.2.3.1, 4.2.99.2 | BOBLI757_RS00560 | -
3-Phosphoserine:2-oxoglutarate aminotransferase | 2-Oxoglutarate + phosphoserine <=> L-Glutamate + 3-Phosphonooxypyruvate | cytosol | 2.6.1.52 | BOBLI757_RS01925 | -
Succinyl-CoA:glycine C-succinyl-transferase(decarboxylating) | Glycine + H+ + Succinyl-CoA => CoA + CO2 + 5-Aminolevulinate | cytosol | 2.3.1.37 | - | -

Subsystem: Glycine, serine and threonine metabolism